Biosynthesis of secondary metabolites - Zobellia galactanivorans (part 1 of 3)
KEGG pathway zga01110
Organism: Zobellia galactanivorans (Prokaryotes > Bacteria > Bacteroidota > Zobellia)
Derived from the reference map by orthology, which does not show that the pathway is active here.
Class: Pathway map

Valine/isoleucine biosynthesis, pyruvate => valine / 2-oxobutanoate => isoleucine (module M00019, complete in this genome)
(1) Pyruvate <=> (S)-2-Acetolactate. (S)-2-Acetolactate + CO2 <=> 2 Pyruvate (R00226, EC 2.2.1.6). Catalysed by acetolactate synthase I/II/III large subunit: ilvB (ZOBELLIA_4570); acetolactate synthase I/III small subunit: ilvH (ZOBELLIA_4568).
(2) (S)-2-Acetolactate <=> 3-Hydroxy-3-methyl-2-oxobutanoic acid (R05071, EC 1.1.1.86). Catalysed by ketol-acid reductoisomerase: ilvC (ZOBELLIA_4567).
(3) 3-Hydroxy-3-methyl-2-oxobutanoic acid <=> (R)-2,3-Dihydroxy-3-methylbutanoate. (R)-2,3-Dihydroxy-3-methylbutanoate + NADP+ <=> 3-Hydroxy-3-methyl-2-oxobutanoic acid + NADPH + H+ (R04440, EC 1.1.1.86). Catalysed by ketol-acid reductoisomerase: ilvC.
Alternative to steps 2-3: (S)-2-Acetolactate => (R)-2,3-Dihydroxy-3-methylbutanoate. (R)-2,3-Dihydroxy-3-methylbutanoate + NADP+ <=> (S)-2-Acetolactate + NADPH + H+ (R04439, EC 1.1.1.86). Catalysed by ketol-acid reductoisomerase: ilvC.
(4) (R)-2,3-Dihydroxy-3-methylbutanoate <=> 3-Methyl-2-oxobutanoic acid. (R)-2,3-Dihydroxy-3-methylbutanoate <=> 3-Methyl-2-oxobutanoic acid + H2O (R04441, EC 4.2.1.9). Catalysed by dihydroxy-acid dehydratase: ilvD1 (ZOBELLIA_4571).
(5) 3-Methyl-2-oxobutanoic acid <=> L-Valine. L-Valine + 2-Oxoglutarate <=> 3-Methyl-2-oxobutanoic acid + L-Glutamate (R01214, EC 2.6.1.42). Catalysed by branched-chain amino acid aminotransferase: ilvE (ZOBELLIA_2819), datA (ZOBELLIA_3959).
(6) New starting compound: 2-Oxobutanoate <=> (S)-2-Aceto-2-hydroxybutanoate. Pyruvate + 2-Oxobutanoate <=> (S)-2-Aceto-2-hydroxybutanoate + CO2 (R08648, EC 2.2.1.6). Catalysed by acetolactate synthase I/II/III large subunit: ilvB; acetolactate synthase I/III small subunit: ilvH.
(7) (S)-2-Aceto-2-hydroxybutanoate <=> (R)-3-Hydroxy-3-methyl-2-oxopentanoate (R05069, EC 1.1.1.86). Catalysed by ketol-acid reductoisomerase: ilvC.
(8) (R)-3-Hydroxy-3-methyl-2-oxopentanoate <=> (R)-2,3-Dihydroxy-3-methylpentanoate. (R)-2,3-Dihydroxy-3-methylpentanoate + NADP+ <=> (R)-3-Hydroxy-3-methyl-2-oxopentanoate + NADPH + H+ (R05068, EC 1.1.1.86). Catalysed by ketol-acid reductoisomerase: ilvC.
(9) (R)-2,3-Dihydroxy-3-methylpentanoate <=> (S)-3-Methyl-2-oxopentanoic acid. (R)-2,3-Dihydroxy-3-methylpentanoate <=> (S)-3-Methyl-2-oxopentanoic acid + H2O (R05070, EC 4.2.1.9). Catalysed by dihydroxy-acid dehydratase: ilvD1.
(10) (S)-3-Methyl-2-oxopentanoic acid <=> L-Isoleucine. L-Isoleucine + 2-Oxoglutarate <=> (S)-3-Methyl-2-oxopentanoic acid + L-Glutamate (R02199, EC 2.6.1.42). Catalysed by branched-chain amino acid aminotransferase: ilvE, datA.

Histidine biosynthesis, PRPP => histidine (module M00026, complete in this genome)
(1) 5-Phospho-alpha-D-ribose 1-diphosphate <=> 1-(5-Phospho-D-ribosyl)-ATP. 1-(5-Phospho-D-ribosyl)-ATP + Diphosphate <=> ATP + 5-Phospho-alpha-D-ribose 1-diphosphate (R01071, EC 2.4.2.17). Catalysed by ATP phosphoribosyltransferase: hisG (ZOBELLIA_4517).
(2) 1-(5-Phospho-D-ribosyl)-ATP <=> Phosphoribosyl-AMP. 1-(5-Phospho-D-ribosyl)-ATP + H2O <=> Phosphoribosyl-AMP + Diphosphate (R04035, EC 3.6.1.31). Catalysed by phosphoribosyl-AMP cyclohydrolase / phosphoribosyl-ATP pyrophosphohydrolase: hisIE (ZOBELLIA_4508).
(3) Phosphoribosyl-AMP <=> 5-(5-Phospho-D-ribosylaminoformimino)-1-(5-phosphoribosyl)-imidazole-4-carboxamide. Phosphoribosyl-AMP + H2O <=> 5-(5-Phospho-D-ribosylaminoformimino)-1-(5-phosphoribosyl)-imidazole-4-carboxamide (R04037, EC 3.5.4.19). Catalysed by phosphoribosyl-AMP cyclohydrolase / phosphoribosyl-ATP pyrophosphohydrolase: hisIE.
(4) 5-(5-Phospho-D-ribosylaminoformimino)-1-(5-phosphoribosyl)-imidazole-4-carboxamide <=> N-(5'-Phospho-D-1'-ribulosylformimino)-5-amino-1-(5''-phospho-D-ribosyl)-4-imidazolecarboxamide (R04640, EC 5.3.1.16). Catalysed by phosphoribosylformimino-5-aminoimidazole carboxamide ribotide isomerase: hisA (ZOBELLIA_4510).
(5) N-(5'-Phospho-D-1'-ribulosylformimino)-5-amino-1-(5''-phospho-D-ribosyl)-4-imidazolecarboxamide <=> D-erythro-1-(Imidazol-4-yl)glycerol 3-phosphate. N-(5'-Phospho-D-1'-ribulosylformimino)-5-amino-1-(5''-phospho-D-ribosyl)-4-imidazolecarboxamide + L-Glutamine <=> D-erythro-1-(Imidazol-4-yl)glycerol 3-phosphate + 1-(5'-Phosphoribosyl)-5-amino-4-imidazolecarboxamide + L-Glutamate (R04558, EC 4.3.2.10). Catalysed by imidazole glycerol-phosphate synthase subunit HisF: hisF (ZOBELLIA_4509); imidazole glycerol-phosphate synthase subunit HisH: hisH (ZOBELLIA_4512).
(6) D-erythro-1-(Imidazol-4-yl)glycerol 3-phosphate <=> 3-(Imidazol-4-yl)-2-oxopropyl phosphate. D-erythro-1-(Imidazol-4-yl)glycerol 3-phosphate <=> 3-(Imidazol-4-yl)-2-oxopropyl phosphate + H2O (R03457, EC 4.2.1.19). Catalysed by imidazoleglycerol-phosphate dehydratase / histidinol-phosphatase: hisB (ZOBELLIA_4513).
(7) 3-(Imidazol-4-yl)-2-oxopropyl phosphate <=> L-Histidinol phosphate. L-Histidinol phosphate + 2-Oxoglutarate <=> 3-(Imidazol-4-yl)-2-oxopropyl phosphate + L-Glutamate (R03243, EC 2.6.1.9). Catalysed by histidinol-phosphate aminotransferase: hisC2 (ZOBELLIA_2870), hisC (ZOBELLIA_4514).
(8) L-Histidinol phosphate <=> L-Histidinol. L-Histidinol phosphate + H2O <=> L-Histidinol + Orthophosphate (R03013, EC 3.1.3.15). Catalysed by imidazoleglycerol-phosphate dehydratase / histidinol-phosphatase: hisB.
(9) L-Histidinol <=> L-Histidinal. L-Histidinol + NAD+ <=> L-Histidinal + NADH + H+ (R03012, EC 1.1.1.23). Catalysed by histidinol dehydrogenase: hisD (ZOBELLIA_4515).
(10) L-Histidinal <=> L-Histidine. L-Histidinal + H2O + NAD+ <=> L-Histidine + NADH + H+ (R01163, EC 1.1.1.23). Catalysed by histidinol dehydrogenase: hisD.

Heme biosynthesis, plants and bacteria, glutamate => heme (module M00121, complete in this genome)
(1) L-Glutamate <=> L-Glutamyl-tRNA(Glu). tRNA(Glu) + L-Glutamate + ATP <=> L-Glutamyl-tRNA(Glu) + Diphosphate + AMP (R05578, EC 6.1.1.17). Catalysed by glutamyl-tRNA synthetase: gltX (ZOBELLIA_1714).
(2) L-Glutamyl-tRNA(Glu) <=> (S)-4-Amino-5-oxopentanoate. L-Glutamyl-tRNA(Glu) + NADPH + H+ <=> (S)-4-Amino-5-oxopentanoate + tRNA(Glu) + NADP+ (R04109, EC 1.2.1.70). Catalysed by glutamyl-tRNA reductase: hemA (ZOBELLIA_1863).
(3) (S)-4-Amino-5-oxopentanoate <=> 5-Aminolevulinate. 5-Aminolevulinate <=> (S)-4-Amino-5-oxopentanoate (R02272, EC 5.4.3.8). Catalysed by glutamate-1-semialdehyde 2,1-aminomutase: hemL (ZOBELLIA_963).
(4) 5-Aminolevulinate <=> Porphobilinogen. 2 5-Aminolevulinate <=> Porphobilinogen + 2 H2O (R00036, EC 4.2.1.24). Catalysed by porphobilinogen synthase: hemB (ZOBELLIA_1855).
(5) Porphobilinogen <=> Hydroxymethylbilane. 4 Porphobilinogen + H2O <=> Hydroxymethylbilane + 4 Ammonia (R00084, EC 2.5.1.61). Catalysed by hydroxymethylbilane synthase: hemCD (ZOBELLIA_1862).
(6) Hydroxymethylbilane <=> Uroporphyrinogen III. Hydroxymethylbilane <=> Uroporphyrinogen III + H2O (R03165, EC 4.2.1.75). Catalysed by uroporphyrinogen-III synthase: hemD (ZOBELLIA_1310).
(7) Uroporphyrinogen III <=> Coproporphyrinogen III. Uroporphyrinogen III <=> Coproporphyrinogen III + 4 CO2 (R03197, EC 4.1.1.37). Catalysed by uroporphyrinogen decarboxylase: hemE (ZOBELLIA_1861).
(8) Coproporphyrinogen III <=> Protoporphyrinogen IX. Coproporphyrinogen III + Oxygen <=> Protoporphyrinogen IX + 2 CO2 + 2 H2O (R03220, EC 1.3.3.3). Catalysed by coproporphyrinogen III oxidase: hemF (ZOBELLIA_1859). Alternatively: Coproporphyrinogen III + 2 S-Adenosyl-L-methionine <=> Protoporphyrinogen IX + 2 CO2 + 2 L-Methionine + 2 5'-Deoxyadenosine (R06895, EC 1.3.98.3). Catalysed by oxygen-independent coproporphyrinogen III oxidase: hemN (ZOBELLIA_2232).
(9) Protoporphyrinogen IX => Protoporphyrin. Protoporphyrinogen IX + 3 Acceptor <=> Protoporphyrin + 3 Reduced acceptor (R12605, EC 1.3.99.-). Catalysed by protoporphyrinogen IX oxidase: ZOBELLIA_1875.
(10) Protoporphyrin <=> Heme. Protoporphyrin + Fe2+ <=> Heme + 2 H+ (R00310, EC 4.98.1.1). Catalysed by protoporphyrin/coproporphyrin ferrochelatase: hemH (ZOBELLIA_1871).

Lysine biosynthesis, DAP aminotransferase pathway, aspartate => lysine (module M00527, complete in this genome)
(1) L-Aspartate <=> 4-Phospho-L-aspartate. ATP + L-Aspartate <=> ADP + 4-Phospho-L-aspartate (R00480, EC 2.7.2.4). Catalysed by aspartate kinase: lysC (ZOBELLIA_2119); bifunctional aspartokinase / homoserine dehydrogenase 1: thrA (ZOBELLIA_472), metX (ZOBELLIA_854).
(2) 4-Phospho-L-aspartate <=> L-Aspartate 4-semialdehyde. L-Aspartate 4-semialdehyde + Orthophosphate + NADP+ <=> 4-Phospho-L-aspartate + NADPH + H+ (R02291, EC 1.2.1.11). Catalysed by aspartate-semialdehyde dehydrogenase: asdA (ZOBELLIA_1523).
(3) L-Aspartate 4-semialdehyde <=> (2S,4S)-4-Hydroxy-2,3,4,5-tetrahydrodipicolinate. L-Aspartate 4-semialdehyde + Pyruvate <=> (2S,4S)-4-Hydroxy-2,3,4,5-tetrahydrodipicolinate + H2O (R10147, EC 4.3.3.7). Catalysed by 4-hydroxy-tetrahydrodipicolinate synthase: nanA2 (ZOBELLIA_1043), dapA2 (ZOBELLIA_4769).
(4) (2S,4S)-4-Hydroxy-2,3,4,5-tetrahydrodipicolinate <=> 2,3,4,5-Tetrahydrodipicolinate. 2,3,4,5-Tetrahydrodipicolinate + NAD+ + H2O <=> (2S,4S)-4-Hydroxy-2,3,4,5-tetrahydrodipicolinate + NADH + H+ (R04198, EC 1.17.1.8). Catalysed by 4-hydroxy-tetrahydrodipicolinate reductase: dapB (ZOBELLIA_3709). Alternatively: 2,3,4,5-Tetrahydrodipicolinate + NADP+ + H2O <=> (2S,4S)-4-Hydroxy-2,3,4,5-tetrahydrodipicolinate + NADPH + H+ (R04199, EC 1.17.1.8). Catalysed by 4-hydroxy-tetrahydrodipicolinate reductase: dapB.
(5) 2,3,4,5-Tetrahydrodipicolinate <=> LL-2,6-Diaminoheptanedioate. LL-2,6-Diaminoheptanedioate + 2-Oxoglutarate <=> 2,3,4,5-Tetrahydrodipicolinate + L-Glutamate + H2O (R07613, EC 2.6.1.83). Catalysed by LL-diaminopimelate aminotransferase: ZOBELLIA_828.
(6) LL-2,6-Diaminoheptanedioate <=> meso-2,6-Diaminoheptanedioate (R02735, EC 5.1.1.7). Catalysed by diaminopimelate epimerase: dapF (ZOBELLIA_7).
(7) meso-2,6-Diaminoheptanedioate <=> L-Lysine. meso-2,6-Diaminoheptanedioate <=> L-Lysine + CO2 (R00451, EC 4.1.1.20). Catalysed by diaminopimelate decarboxylase: lysA (ZOBELLIA_2864).

Tryptophan biosynthesis, chorismate => tryptophan (module M00023, complete in this genome)
(1) Chorismate <=> Anthranilate. Chorismate + Ammonia <=> Anthranilate + Pyruvate + H2O (R00985, EC 4.1.3.27). Catalysed by anthranilate synthase component I: trpE (ZOBELLIA_667); anthranilate synthase component II: trpG (ZOBELLIA_668). Alternatively: Chorismate + L-Glutamine <=> Anthranilate + Pyruvate + L-Glutamate (R00986, EC 4.1.3.27). Catalysed by anthranilate synthase component I: trpE; anthranilate synthase component II: trpG.
(2) Anthranilate <=> N-(5-Phospho-D-ribosyl)anthranilate. N-(5-Phospho-D-ribosyl)anthranilate + Diphosphate <=> Anthranilate + 5-Phospho-alpha-D-ribose 1-diphosphate (R01073, EC 2.4.2.18). Catalysed by anthranilate phosphoribosyltransferase: trpD (ZOBELLIA_669).
(3) N-(5-Phospho-D-ribosyl)anthranilate <=> 1-(2-Carboxyphenylamino)-1-deoxy-D-ribulose 5-phosphate (R03509, EC 5.3.1.24). Catalysed by phosphoribosylanthranilate isomerase: trpF (ZOBELLIA_671).
(4) 1-(2-Carboxyphenylamino)-1-deoxy-D-ribulose 5-phosphate <=> Indoleglycerol phosphate. 1-(2-Carboxyphenylamino)-1-deoxy-D-ribulose 5-phosphate <=> Indoleglycerol phosphate + CO2 + H2O (R03508, EC 4.1.1.48). Catalysed by indole-3-glycerol phosphate synthase: trpC (ZOBELLIA_670).
(5) Indoleglycerol phosphate <=> L-Tryptophan. L-Serine + Indoleglycerol phosphate <=> L-Tryptophan + D-Glyceraldehyde 3-phosphate + H2O (R02722, EC 4.2.1.20). Catalysed by tryptophan synthase alpha chain: trpA (ZOBELLIA_673); tryptophan synthase beta chain: trpB2 (ZOBELLIA_3955), trpB1 (ZOBELLIA_672).

Threonine biosynthesis, aspartate => homoserine => threonine (module M00018, complete in this genome)
(1) L-Aspartate <=> 4-Phospho-L-aspartate. Reaction R00480 (lysC, thrA, metX), as in step 1 of module M00527.
(2) 4-Phospho-L-aspartate <=> L-Aspartate 4-semialdehyde. Reaction R02291 (asdA), as in step 2 of module M00527.
(3) L-Aspartate 4-semialdehyde <=> L-Homoserine. L-Homoserine + NAD+ <=> L-Aspartate 4-semialdehyde + NADH + H+ (R01773, EC 1.1.1.3). Catalysed by bifunctional aspartokinase / homoserine dehydrogenase 1: thrA, metX. Alternatively: L-Homoserine + NADP+ <=> L-Aspartate 4-semialdehyde + NADPH + H+ (R01775, EC 1.1.1.3). Catalysed by bifunctional aspartokinase / homoserine dehydrogenase 1: thrA, metX.
(4) L-Homoserine <=> O-Phospho-L-homoserine. ATP + L-Homoserine <=> ADP + O-Phospho-L-homoserine (R01771, EC 2.7.1.39). Catalysed by homoserine kinase: thrB (ZOBELLIA_473).
(5) O-Phospho-L-homoserine <=> L-Threonine. O-Phospho-L-homoserine + H2O <=> L-Threonine + Orthophosphate (R01466, EC 4.2.3.1). Catalysed by threonine synthase: thrC (ZOBELLIA_1622), thrC (ZOBELLIA_474).

Lycopene biosynthesis, geranylgeranyl-PP => lycopene (module M00097, complete in this genome)
(1) Geranylgeranyl diphosphate <=> Prephytoene diphosphate. 2 Geranylgeranyl diphosphate <=> Diphosphate + Prephytoene diphosphate (R02065, EC 2.5.1.32). Catalysed by 15-cis-phytoene synthase: crtB (ZOBELLIA_2973).
(2) Prephytoene diphosphate <=> 15-cis-Phytoene. Prephytoene diphosphate <=> Diphosphate + 15-cis-Phytoene (R04218, EC 2.5.1.32). Catalysed by 15-cis-phytoene synthase: crtB.
(3) 15-cis-Phytoene <=> 15,9'-dicis-Phytofluene. Reaction R09653. No gene is listed for this step.
(4) 15,9'-dicis-Phytofluene <=> 9,15,9'-tricis-zeta-Carotene. Reaction R09654. No gene is listed for this step.
(5) 9,15,9'-tricis-zeta-Carotene <=> 9,9'-dicis-zeta-Carotene. Reaction R09655. No gene is listed for this step.
(6) 9,9'-dicis-zeta-Carotene <=> 7,9,9'-tricis-Neurosporene. Reaction R09656. No gene is listed for this step.
(7) 7,9,9'-tricis-Neurosporene <=> 7,9,7',9'-tetracis-Lycopene. Reaction R09658. No gene is listed for this step.
(8) 7,9,7',9'-tetracis-Lycopene <=> Lycopene. Reaction R07512. No gene is listed for this step.
(9) From the product of step 2: 15-cis-Phytoene <=> all-trans-Phytofluene. 15-cis-Phytoene + Acceptor <=> all-trans-Phytofluene + Reduced acceptor (R09692, EC 1.3.99.28, 1.3.99.29, 1.3.99.31). Catalysed by phytoene desaturase: crtI (ZOBELLIA_2974).
(10) all-trans-Phytofluene <=> all-trans-zeta-Carotene. all-trans-Phytofluene + Acceptor <=> all-trans-zeta-Carotene + Reduced acceptor (R04787, EC 1.3.99.28, 1.3.99.29, 1.3.99.31). Catalysed by phytoene desaturase: crtI.
(11) all-trans-zeta-Carotene <=> all-trans-Neurosporene. all-trans-zeta-Carotene + Reduced acceptor + Oxygen <=> all-trans-Neurosporene + 2 H2O + Acceptor (R04798, EC 1.3.99.26, 1.3.99.28, 1.3.99.31). Catalysed by phytoene desaturase: crtI.
(12) all-trans-Neurosporene <=> Lycopene. all-trans-Neurosporene + Reduced acceptor + Oxygen <=> Lycopene + Acceptor + 2 H2O (R04800, EC 1.3.99.26, 1.3.99.31). Catalysed by phytoene desaturase: crtI.

Pantothenate biosynthesis, valine/L-aspartate => pantothenate (module M00119, complete in this genome)
(1) L-Valine <=> 3-Methyl-2-oxobutanoic acid. Reaction R01214 (ilvE, datA), as in step 5 of module M00019.
(2) 3-Methyl-2-oxobutanoic acid <=> 2-Dehydropantoate. 5,10-Methylenetetrahydrofolate + 3-Methyl-2-oxobutanoic acid + H2O <=> Tetrahydrofolate + 2-Dehydropantoate (R01226, EC 2.1.2.11). Catalysed by 3-methyl-2-oxobutanoate hydroxymethyltransferase: panB (ZOBELLIA_4717).
(3) 2-Dehydropantoate <=> (R)-Pantoate. (R)-Pantoate + NADP+ <=> 2-Dehydropantoate + NADPH + H+ (R02472, EC 1.1.1.169). Catalysed by 2-dehydropantoate 2-reductase: panE (ZOBELLIA_784).
(4) New starting compound: L-Aspartate <=> beta-Alanine. L-Aspartate <=> beta-Alanine + CO2 (R00489, EC 4.1.1.11). Catalysed by aspartate 1-decarboxylase: panD (ZOBELLIA_1412).
(5) (R)-Pantoate + beta-Alanine <=> Pantothenate. ATP + (R)-Pantoate + beta-Alanine <=> AMP + Diphosphate + Pantothenate (R02473, EC 6.3.2.1). Catalysed by pantoate--beta-alanine ligase: panC (ZOBELLIA_1411).

Leucine biosynthesis, 2-oxoisovalerate => 2-oxoisocaproate (module M00432, complete in this genome)
(1) 3-Methyl-2-oxobutanoic acid + Acetyl-CoA <=> alpha-Isopropylmalate. alpha-Isopropylmalate + CoA <=> Acetyl-CoA + 3-Methyl-2-oxobutanoic acid + H2O (R01213, EC 2.3.3.13). Catalysed by 2-isopropylmalate synthase: leuA2 (ZOBELLIA_4723).
(2) alpha-Isopropylmalate <=> (2R,3S)-3-Isopropylmalate. alpha-Isopropylmalate <=> 2-Isopropylmaleate + H2O (R03968, EC 4.2.1.33). Catalysed by 3-isopropylmalate/(R)-2-methylmalate dehydratase large subunit: leuC (ZOBELLIA_4556); 3-isopropylmalate/(R)-2-methylmalate dehydratase small subunit: leuD (ZOBELLIA_4557). Then: (2R,3S)-3-Isopropylmalate <=> 2-Isopropylmaleate + H2O (R04001, EC 4.2.1.33). Catalysed by 3-isopropylmalate/(R)-2-methylmalate dehydratase large subunit: leuC; 3-isopropylmalate/(R)-2-methylmalate dehydratase small subunit: leuD.
(3) (2R,3S)-3-Isopropylmalate => 4-Methyl-2-oxopentanoate. (2R,3S)-3-Isopropylmalate + NAD+ <=> (2S)-2-Isopropyl-3-oxosuccinate + NADH + H+ (R04426, EC 1.1.1.85). Catalysed by 3-isopropylmalate dehydrogenase: LeuB1 (ZOBELLIA_4559), LeuB2 (ZOBELLIA_4724). Then: 4-Methyl-2-oxopentanoate + CO2 <=> (2S)-2-Isopropyl-3-oxosuccinate (R01652). Non-enzymatic.

dTDP-L-Rha biosynthesis, Glc-1P => dTDP-L-Rha (module M00793, complete in this genome)
(1) D-Glucose 1-phosphate <=> dTDP-glucose. dTTP + D-Glucose 1-phosphate <=> Diphosphate + dTDP-glucose (R02328, EC 2.7.7.24). Catalysed by glucose-1-phosphate thymidylyltransferase: rmlA (ZOBELLIA_1735).
(2) dTDP-glucose <=> dTDP-4-oxo-6-deoxy-D-glucose. dTDP-glucose <=> dTDP-4-oxo-6-deoxy-D-glucose + H2O (R06513, EC 4.2.1.46). Catalysed by dTDP-glucose 4,6-dehydratase: rmlB (ZOBELLIA_1734), ZOBELLIA_3780.
(3) dTDP-4-oxo-6-deoxy-D-glucose <=> dTDP-4-dehydro-beta-L-rhamnose (R06514, EC 5.1.3.13). Catalysed by dTDP-4-dehydrorhamnose 3,5-epimerase: rmlC (ZOBELLIA_1736).
(4) dTDP-4-dehydro-beta-L-rhamnose <=> dTDP-L-rhamnose. dTDP-L-rhamnose + NADP+ <=> dTDP-4-dehydro-beta-L-rhamnose + NADPH + H+ (R02777, EC 1.1.1.133). Catalysed by dTDP-4-dehydrorhamnose reductase: rmlD (ZOBELLIA_1737).

Zeaxanthin biosynthesis, lycopene => beta-carotene => zeaxanthin (module M01045, complete in this genome)
(1) Lycopene <=> gamma-Carotene (R05341, EC 5.5.1.19). Catalysed by lycopene beta-cyclase: crtY (ZOBELLIA_1952).
(2) gamma-Carotene <=> beta-Carotene (R03824, EC 5.5.1.19). Catalysed by lycopene beta-cyclase: crtY.
(3) beta-Carotene <=> beta-Cryptoxanthin. beta-Carotene + 2 Reduced ferredoxin + H+ + Oxygen <=> beta-Cryptoxanthin + 2 Oxidized ferredoxin + H2O (R07558, EC 1.14.15.24). Catalysed by beta-carotene 3-hydroxylase: crtZ (ZOBELLIA_2972).
(4) beta-Cryptoxanthin <=> Zeaxanthin. beta-Cryptoxanthin + 2 Reduced ferredoxin + H+ + Oxygen <=> Zeaxanthin + 2 Oxidized ferredoxin + H2O (R07559, EC 1.14.15.24). Catalysed by beta-carotene 3-hydroxylase: crtZ.

C10-C20 isoprenoid biosynthesis, bacteria (module M00364, complete in this genome)
(1) Dimethylallyl diphosphate + Isopentenyl diphosphate <=> Geranyl diphosphate. Dimethylallyl diphosphate + Isopentenyl diphosphate <=> Diphosphate + Geranyl diphosphate (R01658, EC 2.5.1.1). Catalysed by geranylgeranyl diphosphate synthase, type II: idsA (ZOBELLIA_1951).
(2) Geranyl diphosphate + Isopentenyl diphosphate <=> trans,trans-Farnesyl diphosphate. Geranyl diphosphate + Isopentenyl diphosphate <=> Diphosphate + trans,trans-Farnesyl diphosphate (R02003, EC 2.5.1.10). Catalysed by geranylgeranyl diphosphate synthase, type II: idsA.
(3) trans,trans-Farnesyl diphosphate + Isopentenyl diphosphate <=> Geranylgeranyl diphosphate. trans,trans-Farnesyl diphosphate + Isopentenyl diphosphate <=> Diphosphate + Geranylgeranyl diphosphate (R02061, EC 2.5.1.29). Catalysed by geranylgeranyl diphosphate synthase, type II: idsA.

Riboflavin biosynthesis, plants and bacteria, GTP => riboflavin/FMN/FAD (module M00125, partly present)
(1) GTP <=> 2,5-Diamino-6-(5-phospho-D-ribosylamino)pyrimidin-4(3H)-one. GTP + 4 H2O <=> Formate + 2,5-Diamino-6-(5-phospho-D-ribosylamino)pyrimidin-4(3H)-one + 2 Orthophosphate (R00425, EC 3.5.4.25). Catalysed by 3,4-dihydroxy 2-butanone 4-phosphate synthase / GTP cyclohydrolase II: ribAB (ZOBELLIA_4618).
(2) 2,5-Diamino-6-(5-phospho-D-ribosylamino)pyrimidin-4(3H)-one <=> 5-Amino-6-(5'-phosphoribosylamino)uracil. 2,5-Diamino-6-(5-phospho-D-ribosylamino)pyrimidin-4(3H)-one + H2O <=> 5-Amino-6-(5'-phosphoribosylamino)uracil + Ammonia (R03459, EC 3.5.4.26). Catalysed by diaminohydroxyphosphoribosylaminopyrimidine deaminase / 5-amino-6-(5-phosphoribosylamino)uracil reductase: ribD (ZOBELLIA_4779).
(3) 5-Amino-6-(5'-phosphoribosylamino)uracil <=> 5-Amino-6-(5'-phospho-D-ribitylamino)uracil. 5-Amino-6-(5'-phospho-D-ribitylamino)uracil + NADP+ <=> 5-Amino-6-(5'-phosphoribosylamino)uracil + NADPH + H+ (R03458, EC 1.1.1.193). Catalysed by diaminohydroxyphosphoribosylaminopyrimidine deaminase / 5-amino-6-(5-phosphoribosylamino)uracil reductase: ribD.
(4) 5-Amino-6-(5'-phospho-D-ribitylamino)uracil <=> 5-Amino-6-(1-D-ribitylamino)uracil. Reaction R07280. No gene is listed for this step.
(5) New starting compound: D-Ribulose 5-phosphate <=> L-3,4-Dihydroxybutan-2-one 4-phosphate. D-Ribulose 5-phosphate <=> L-3,4-Dihydroxybutan-2-one 4-phosphate + Formate (R07281, EC 4.1.99.12). Catalysed by 3,4-dihydroxy 2-butanone 4-phosphate synthase: ribB (ZOBELLIA_3318); 3,4-dihydroxy 2-butanone 4-phosphate synthase / GTP cyclohydrolase II: ribAB.
(6) 5-Amino-6-(1-D-ribitylamino)uracil + L-3,4-Dihydroxybutan-2-one 4-phosphate <=> 6,7-Dimethyl-8-(D-ribityl)lumazine. 5-Amino-6-(1-D-ribitylamino)uracil + L-3,4-Dihydroxybutan-2-one 4-phosphate <=> 6,7-Dimethyl-8-(D-ribityl)lumazine + 2 H2O + Orthophosphate (R04457, EC 2.5.1.78). Catalysed by 6,7-dimethyl-8-ribityllumazine synthase: ribH (ZOBELLIA_3693).
(7) 6,7-Dimethyl-8-(D-ribityl)lumazine <=> Riboflavin. 2 6,7-Dimethyl-8-(D-ribityl)lumazine <=> Riboflavin + 5-Amino-6-(1-D-ribitylamino)uracil (R00066, EC 2.5.1.9). Catalysed by riboflavin synthase: ribE (ZOBELLIA_1613).
(8) Riboflavin <=> FMN. ATP + Riboflavin <=> ADP + FMN (R00549, EC 2.7.1.26). Catalysed by riboflavin kinase / FMN adenylyltransferase: ribF (ZOBELLIA_2136).
(9) FMN <=> FAD. ATP + FMN <=> Diphosphate + FAD (R00161, EC 2.7.7.2). Catalysed by riboflavin kinase / FMN adenylyltransferase: ribF.

Menaquinone biosynthesis, chorismate (+ polyprenyl-PP) => menaquinol (module M00116, partly present)
(1) Chorismate <=> Isochorismate (R01717, EC 5.4.4.2). Catalysed by isochorismate synthase: menF (ZOBELLIA_4020).
(2) Isochorismate <=> 2-Succinyl-5-enolpyruvyl-6-hydroxy-3-cyclohexene-1-carboxylate. Isochorismate + 2-Oxoglutarate <=> 2-Succinyl-5-enolpyruvyl-6-hydroxy-3-cyclohexene-1-carboxylate + CO2 (R08165, EC 2.2.1.9). Catalysed by 2-succinyl-5-enolpyruvyl-6-hydroxy-3-cyclohexene-1-carboxylate synthase: menD (ZOBELLIA_4021).
(3) 2-Succinyl-5-enolpyruvyl-6-hydroxy-3-cyclohexene-1-carboxylate <=> (1R,6R)-6-Hydroxy-2-succinylcyclohexa-2,4-diene-1-carboxylate. Reaction R08166. No gene is listed for this step.
(4) (1R,6R)-6-Hydroxy-2-succinylcyclohexa-2,4-diene-1-carboxylate <=> 2-Succinylbenzoate. 2-Succinylbenzoate + H2O <=> (1R,6R)-6-Hydroxy-2-succinylcyclohexa-2,4-diene-1-carboxylate (R04031, EC 4.2.1.113). Catalysed by o-succinylbenzoate synthase: menC (ZOBELLIA_4029).
(5) 2-Succinylbenzoate <=> 2-Succinylbenzoyl-CoA. ATP + 2-Succinylbenzoate + CoA <=> AMP + Diphosphate + 2-Succinylbenzoyl-CoA (R04030, EC 6.2.1.26). Catalysed by o-succinylbenzoate---CoA ligase: menE (ZOBELLIA_4031).
(6) 2-Succinylbenzoyl-CoA <=> 1,4-Dihydroxy-2-naphthoyl-CoA. 2-Succinylbenzoyl-CoA <=> 1,4-Dihydroxy-2-naphthoyl-CoA + H2O (R07263, EC 4.1.3.36). Catalysed by naphthoate synthase: menB (ZOBELLIA_4167).
(7) 1,4-Dihydroxy-2-naphthoyl-CoA <=> 1,4-Dihydroxy-2-naphthoate. 1,4-Dihydroxy-2-naphthoyl-CoA + H2O <=> 1,4-Dihydroxy-2-naphthoate + CoA (R07262, EC 3.1.2.28). Catalysed by 1,4-dihydroxy-2-naphthoyl-CoA hydrolase: ZOBELLIA_4019.
(8) 1,4-Dihydroxy-2-naphthoate + all-trans-Polyprenyl diphosphate <=> Demethylmenaquinol. all-trans-Polyprenyl diphosphate + 1,4-Dihydroxy-2-naphthoate <=> Demethylmenaquinol + Diphosphate + CO2 (R10757, EC 2.5.1.74). Catalysed by 1,4-dihydroxy-2-naphthoate polyprenyltransferase: menA (ZOBELLIA_4025).
(9) Demethylmenaquinol <=> Menaquinol. Demethylmenaquinol + S-Adenosyl-L-methionine <=> Menaquinol + S-Adenosyl-L-homocysteine (R09736, EC 2.1.1.163). Catalysed by demethylmenaquinone methyltransferase / 2-methoxy-6-polyprenyl-1,4-benzoquinol methylase: menG_ubiE (ZOBELLIA_760).

Siroheme biosynthesis, glutamyl-tRNA => siroheme (module M00846, partly present)
(1) L-Glutamyl-tRNA(Glu) <=> (S)-4-Amino-5-oxopentanoate. Reaction R04109 (hemA), as in step 2 of module M00121.
(2) (S)-4-Amino-5-oxopentanoate <=> 5-Aminolevulinate. Reaction R02272 (hemL), as in step 3 of module M00121.
(3) 5-Aminolevulinate <=> Porphobilinogen. Reaction R00036 (hemB), as in step 4 of module M00121.
(4) Porphobilinogen <=> Hydroxymethylbilane. Reaction R00084 (hemCD), as in step 5 of module M00121.
(5) Hydroxymethylbilane <=> Uroporphyrinogen III. Reaction R03165 (hemD), as in step 6 of module M00121.
(6) Uroporphyrinogen III <=> Precorrin 2. 2 S-Adenosyl-L-methionine + Uroporphyrinogen III <=> 2 S-Adenosyl-L-homocysteine + Precorrin 2 (R03194, EC 2.1.1.107). Catalysed by uroporphyrin-III C-methyltransferase: cobA2 (ZOBELLIA_1635), cobA1 (ZOBELLIA_840).
